One subsystem of agita_genomic (mishakula-group/Dechloromonas_agitata_GSM), a genome-scale metabolic model of an organism or community that the file does not name: 9 reactions and 1 gene.

1. Phosphatidylcholine 2-acylhydrolase, EC 3.1.1.4
   H2O-c0 + Lecithin-c0 <=> H+-c0 + Carboxylic acid-c0 + 2-Lysolecithin  (cytosol)
   Genes: NZ_KI912532_1_2505450_2504419
   KEGG R01313, R01315; MetaNetX MNXR106918

2. Plasmenylethanolamine 2-acylhydrolase, EC 3.1.1.4
   H2O-c0 + Plasmenylethanolamine <=> H+-c0 + Carboxylic acid-c0 + 1-Alkenylglycerophosphoethanolamine  (cytosol)
   Genes: NZ_KI912532_1_2505450_2504419
   KEGG R07379; MetaNetX MNXR111036

3. Plasmanylcholine 2-acylhydrolase, EC 3.1.1.4
   H2O-c0 + 1-Radyl-2-acyl-sn-glycero-3-phosphocholine <=> H+-c0 + Carboxylic acid-c0 + 1-Alkyl-sn-glycero-3-phosphocholine-c0  (cytosol)
   Genes: NZ_KI912532_1_2505450_2504419
   MetaNetX MNXR111044

4. Plasmenylcholine 2-acylhydrolase, EC 3.1.1.4
   H2O-c0 + Plasmenylcholine <=> H+-c0 + Carboxylic acid-c0 + 1-Alkenylglycerophosphocholine  (cytosol)
   Genes: NZ_KI912532_1_2505450_2504419
   KEGG R03107; MetaNetX MNXR107951

5. Plasmenylcholine 2-acylhydrolase, EC 3.1.1.4
   H2O-c0 + Plasmenylcholine <=> H+-c0 + Alkanate + 1-Alkenylglycerophosphocholine  (cytosol)
   Genes: NZ_KI912532_1_2505450_2504419
   KEGG R03107; MetaNetX MNXR107951

6. Phospholipase A2 (phosphatidate, n-C14:0) (periplasm), EC 3.1.1.4
   H2O-c0 + 1,2-ditetradecanoyl-sn-glycerol 3-phosphate-c0 => 2 H+-c0 + Myristic acid + 1-tetradecanoyl-sn-glycerol 3-phosphate-c0  (cytosol)
   Genes: NZ_KI912532_1_2505450_2504419

7. Phospholipase A2 (phosphatidate, n-C18:0) (periplasm), EC 3.1.1.4
   H2O-c0 + 1,2-dioctadecanoyl-sn-glycerol 3-phosphate-c0 => 2 H+-c0 + ocdca-c0 + 1-octadecanoyl-sn-glycerol 3-phosphate-c0  (cytosol)
   Genes: NZ_KI912532_1_2505450_2504419

8. Phospholipase A2 (phosphatidylglycerol, n-C12:0) (periplasm), EC 3.1.1.4
   H2O-c0 + Phosphatidylglycerol didodecanoyl => H+-c0 + ddca + 1-Acyl-sn-glycero-3-phosphoglycerol dodecanoyl  (cytosol)
   Genes: NZ_KI912532_1_2505450_2504419

9. Phospholipase A2 (phosphatidylglycerol, n-C14:0) (periplasm), EC 3.1.1.4
   H2O-c0 + Phosphatidylglycerol ditetradecanoyl => H+-c0 + Myristic acid + 1-Acyl-sn-glycero-3-phosphoglycerol tetradecanoyl  (cytosol)
   Genes: NZ_KI912532_1_2505450_2504419

Subsystem: PWY-8413